Inorganic Ion Transport and Metabolism in Pseudomonas putida PA14H7
Subsystem of EMBL GEMs Pseudomonas putida PA14H7, a genome-scale metabolic model of Pseudomonas putida PA14H7. It holds 50 reactions and 56 genes.
The model file names no subsystems; reactions are grouped by the subsystem or pathway that their identifiers have in BiGG, VMH, KEGG or MetaCyc, so a group may be only a fragment of its pathway.

1. Arsenate reductase, EC 1.20.4.1
   Arsenate + 2 Reduced glutathione -> Arsenite + Oxidized glutathione + H2O  (cytosol)
   Genes: WP_038993900.1

2. Calcium (Ca+2) transport out via proton antiport (periplasm)
   Calcium [cytosol] + H+ [periplasm] -> H+ [cytosol] + Calcium [periplasm]
   Genes: WP_038997326.1

3. Calcium / sodium antiporter (1:1)
   Calcium [cytosol] + Sodium [periplasm] <-> Sodium [cytosol] + Calcium [periplasm]
   Genes: WP_038996968.1

4. Chloride transport out via proton antiport (2:1) (periplasm)
   H+ [cytosol] + 2 Chloride [periplasm] -> 2 Chloride [cytosol] + H+ [periplasm]

5. Cuprous Oxidase (Cu+1), EC 1.16.3
   4 Cu+ + 4 H+ + O2 -> 4 Cu2+ + 2 H2O  (periplasm)
   Genes: WP_038996080.1 or WP_038996861.1

6. Copper transport in via permease (no H+)
   Cu2+ [periplasm] -> Cu2+ [cytosol]
   Genes: WP_038994084.1

7. Enterochelin Esterase, EC 3.1.1
   Enterochelin + 3 H2O -> 3 2,3-dihydroxybenzoylserine + 3 H+  (cytosol)
   Genes: WP_080764871.1

8. FMNH2-dependent monooxygenase, EC 1.14.14.5
   Reduced FMN + Isethionic acid + O2 -> FMN + Glycolaldehyde + H+ + H2O + Sulfite  (cytosol)
   Genes: WP_038994891.1 or WP_038998184.1

9. FMNH2-dependent monooxygenase (methanesulfonate), EC 1.14.14.5
   Reduced FMN + Methanesulfonate + O2 -> Formaldehyde + FMN + H+ + H2O + Sulfite  (cytosol)
   Genes: WP_038994891.1 or WP_038998184.1

10. FMNH2-dependent monooxygenase (ethanesulfonate)
   Ethanesulfonate + Reduced FMN + O2 -> Acetaldehyde + FMN + H+ + H2O + Sulfite  (cytosol)
   Genes: WP_038994891.1 or WP_038998184.1

11. FMNH2-dependent monooxygenase (butanesulfonate), EC 1.14.14.5
   Butanesulfonate + Reduced FMN + O2 -> Butanal + FMN + H+ + H2O + Sulfite  (cytosol)
   Genes: WP_038994891.1

12. FMNH2-dependent monooxygenase (sulfoacetate)
   Reduced FMN + O2 + Sulfoacetate -> FMN + Glyoxylate + H+ + H2O + Sulfite  (cytosol)
   Genes: WP_038994891.1

13. Fe-enterobactin transport via ABC system (periplasm), EC 3.6.3.34
   ATP [cytosol] + H2O [cytosol] + Fe-enterobactin [periplasm] -> ADP [cytosol] + Fe-enterobactin [cytosol] + H+ [cytosol] + Phosphate [cytosol]
   Genes: WP_038996434.1 and WP_038996435.1 and WP_038996436.1 and WP_052251559.1

14. Enterochelin Esterase (Fe containing)
   Fe-enterobactin + 3 H2O -> 3 2,3-dihydroxybenzoylserine + Fe3+ + 3 H+  (cytosol)
   Genes: WP_080764871.1

15. Enterochelin transport (secretion periplasm)
   Enterochelin [periplasm] + H+ [periplasm] -> H+ [cytosol] + Enterochelin [extracellular space]
   Genes: WP_038997477.1 or WP_080764690.1

16. Magnesium (Mg+2) ABC transporter (ubtake, periplasm), EC 3.6.3.2
   ATP [cytosol] + H2O [cytosol] + Magnesium [periplasm] -> ADP [cytosol] + H+ [cytosol] + Magnesium [cytosol] + Phosphate [cytosol]
   Genes: WP_038995292.1 or WP_038996439.1

17. Molybdate transport via ABC system (periplasm), EC 3.6.3.29
   ATP [cytosol] + H2O [cytosol] + Molybdate [periplasm] -> ADP [cytosol] + H+ [cytosol] + Molybdate [cytosol] + Phosphate [cytosol]
   Genes: (WP_038993991.1 and WP_038996314.1 and WP_038997691.1) or (WP_038995740.1 and WP_038995742.1 and WP_038997690.1)

18. Sodium proton antiporter (H:NA is 1.5) (periplasm)
   2 Sodium [cytosol] + 3 H+ [periplasm] -> 3 H+ [cytosol] + 2 Sodium [periplasm]
   Genes: WP_038994861.1

19. Sodium proton antiporter (H:NA is 2) (periplasm)
   Sodium [cytosol] + 2 H+ [periplasm] -> 2 H+ [cytosol] + Sodium [periplasm]
   Genes: WP_038999161.1

20. Sodium transport out via proton antiport (cytoplasm to periplasm)
   Sodium [cytosol] + H+ [periplasm] -> H+ [cytosol] + Sodium [periplasm]
   Genes: WP_038996820.1 or WP_038997326.1 or WP_038997520.1 or WP_038998888.1

21. Ammonia reversible transport (periplasm)
   Ammonium [periplasm] <-> Ammonium [cytosol]
   Genes: WP_038998068.1 (can also be spontaneous)

22. Nickle (Ni+2) transport out via proton antiport (periplasm)
   Nickel [cytosol] + H+ [periplasm] -> H+ [cytosol] + Nickel [periplasm]
   Genes: WP_038998617.1

23. NO transport (diffusion)
   Nitric oxide [periplasm] <-> Nitric oxide [cytosol]
   Genes: none (spontaneous)

24. O2 transport via diffusion (periplasm)
   O2 [periplasm] <-> O2 [cytosol]
   Genes: none (spontaneous)

25. Phosphate reversible transport via symport (periplasm)
   H+ [periplasm] + Phosphate [periplasm] <-> H+ [cytosol] + Phosphate [cytosol]
   Genes: WP_038998947.1

26. Phosphate transport via ABC system (uptake, periplasm), EC 3.6.3.27
   ATP [cytosol] + H2O [cytosol] + Phosphate [periplasm] -> ADP [cytosol] + H+ [cytosol] + 2 Phosphate [cytosol]
   Genes: WP_010225946.1 and WP_038997981.1 and WP_038997982.1 and WP_038997984.1

27. Salmochelin S4 Fe III transport via ABC system periplasm
   ATP [cytosol] + H2O [cytosol] + Salmochelin-S4-Fe-III [periplasm] -> ADP [cytosol] + H+ [cytosol] + Phosphate [cytosol] + Salmochelin-S4-Fe-III [cytosol]
   Genes: WP_038996434.1 and WP_038996435.1 and WP_038996436.1 and WP_052251559.1

28. Salmochelin S4 Fe III reduction Fe III unloading
   Reduced riboflavin + 2 Salmochelin-S4-Fe-III -> 2 Fe2+ + 2 H+ + Riboflavin + 2 Salmochelin-S4  (cytosol)

29. Iron (Fe+2) transport out via proton antiport (periplasm)
   Fe2+ [cytosol] + H+ [periplasm] -> H+ [cytosol] + Fe2+ [periplasm]
   Genes: WP_038998617.1

30. Iron (II) transport via ABC system (periplasm)
   ATP [cytosol] + H2O [cytosol] + Fe2+ [periplasm] -> ADP [cytosol] + Fe2+ [cytosol] + H+ [cytosol] + Phosphate [cytosol]
   Genes: WP_038995512.1 or WP_038997447.1

31. Iron (+2) transport in via permease (no H+)
   Fe2+ [periplasm] -> Fe2+ [cytosol]
   Genes: WP_038994084.1

32. Ferroxidase, EC 1.16.3.1
   4 Fe2+ + 4 H+ + O2 -> 4 Fe3+ + 2 H2O  (periplasm)
   Genes: WP_038996080.1 or WP_038996861.1

33. Iron (III) transport via ABC system (periplasm to cytoplasm), EC 3.6.3.30
   ATP [cytosol] + H2O [cytosol] + Fe3+ [periplasm] -> ADP [cytosol] + Fe3+ [cytosol] + H+ [cytosol] + Phosphate [cytosol]
   Genes: WP_038997691.1 and WP_038998133.1 and WP_038998135.1

34. Salmochelin S4 transport secretion periplasm
   H+ [periplasm] + Salmochelin-S4 [periplasm] -> H+ [cytosol] + Salmochelin-S4 [extracellular space]

35. Sulfate transport via ABC system (periplasm), EC 3.6.3.25
   ATP [cytosol] + H2O [cytosol] + Sulfate [periplasm] -> ADP [cytosol] + H+ [cytosol] + Phosphate [cytosol] + Sulfate [cytosol]
   Genes: (WP_038993991.1 and WP_038996314.1 and WP_038997691.1) or (WP_038995740.1 and WP_038995742.1 and WP_038997690.1) or (WP_010222098.1 and WP_038997731.1 and WP_038997732.1 and WP_038997733.1)

36. Thiosulfate transport via ABC system (periplasm), EC 3.6.3.25
   ATP [cytosol] + H2O [cytosol] + Thiosulfate [periplasm] -> ADP [cytosol] + H+ [cytosol] + Phosphate [cytosol] + Thiosulfate [cytosol]
   Genes: (WP_038993991.1 and WP_038996314.1 and WP_038997691.1) or (WP_010222098.1 and WP_038997731.1 and WP_038997732.1 and WP_038997733.1)

37. Cadmium (Cd+2) transport out via proton antiport (periplasm)
   Cadmium [cytosol] + H+ [periplasm] -> H+ [cytosol] + Cadmium [periplasm]
   Genes: WP_038998617.1

38. Cadmium (+2) transport in via permease (no H+)
   Cadmium [periplasm] -> Cadmium [cytosol]
   Genes: WP_038994084.1

39. Cobalt (Co+2) transport out via proton antiport (periplasm)
   Co2+ [cytosol] + H+ [periplasm] -> H+ [cytosol] + Co2+ [periplasm]
   Genes: WP_038998617.1

40. Cobalt transport in via permease (no H+)
   Co2+ [periplasm] -> Co2+ [cytosol]
   Genes: WP_038994084.1

41. Potassium ABC transporter (periplasm), EC 3.6.3.12
   ATP [cytosol] + H2O [cytosol] + Potassium [periplasm] -> ADP [cytosol] + H+ [cytosol] + Potassium [cytosol] + Phosphate [cytosol]
   Genes: WP_038994425.1 and WP_038994427.1 and WP_038994430.1

42. Potassium transport out via proton antiport (periplasm)
   Potassium [cytosol] + H+ [periplasm] -> H+ [cytosol] + Potassium [periplasm]
   Genes: WP_038994295.1 or WP_038997326.1 or WP_038997954.1 or WP_038998888.1

43. Potassium transport in via proton symport (periplasm)
   H+ [periplasm] + Potassium [periplasm] -> H+ [cytosol] + Potassium [cytosol]
   Genes: WP_038996668.1 or WP_038997877.1 or (WP_038996481.1 and WP_038997877.1)

44. Manganese (Mn+2) transport out via proton antiport (periplasm)
   Mn2+ [cytosol] + H+ [periplasm] -> H+ [cytosol] + Mn2+ [periplasm]
   Genes: WP_038998617.1

45. Manganese transport in via permease (no H+)
   Mn2+ [periplasm] -> Mn2+ [cytosol]
   Genes: WP_038994084.1

46. Nitrite transport in via proton symport, reversible (periplasm)
   H+ [periplasm] + Nitrite [periplasm] <-> H+ [cytosol] + Nitrite [cytosol]
   Genes: WP_038999206.1

47. Nitrate transport in via nitrite antiport (periplasm)
   Nitrite [cytosol] + Nitrate [periplasm] -> Nitrate [cytosol] + Nitrite [periplasm]
   Genes: WP_038995543.1

48. Zinc (Zn+2) transport out via proton antiport (periplasm)
   Zinc [cytosol] + H+ [periplasm] -> H+ [cytosol] + Zinc [periplasm]
   Genes: WP_038998617.1

49. Zinc transport in via permease (no H+)
   Zinc [periplasm] -> Zinc [cytosol]
   Genes: WP_038994084.1

50. Zinc (Zn+2) transport via ABC system (periplasm), EC 3.6.3.5
   ATP [cytosol] + H2O [cytosol] + Zinc [periplasm] -> ADP [cytosol] + H+ [cytosol] + Phosphate [cytosol] + Zinc [cytosol]
   Genes: WP_038997826.1 and WP_038997827.1 and WP_038999665.1